One subsystem of LLm2 (Chrats-Melkonian/mi_cheese), a genome-scale metabolic model of an organism or community that the file does not name: 41 reactions and 6 genes.
The model file names no subsystems; reactions are grouped by the subsystem or pathway that their identifiers have in BiGG, VMH, KEGG or MetaCyc, so a group may be only a fragment of its pathway.

1. KDO(2)-lipid IV A transport via ABC system (periplasm to extracellular)
   ATP [cytosol] + H2O [cytosol] + KDO(2)-lipid IV(A) [periplasm] -> ADP [cytosol] + H+ [cytosol] + Phosphate [cytosol] + KDO(2)-lipid IV(A) [extracellular space]
   Genes: CHCC6086_ID_1_75

2. 3-deoxy -D-manno-octulosonic -acid 8-phosphate synthase, EC 2.5.1.55
   D-Arabinose 5-phosphate + H2O + Phosphoenolpyruvate -> 3-Deoxy-D-manno-octulosonate 8-phosphate + Phosphate  (cytosol)

3. 3-deoxy-manno-octulosonate-8-phosphatase, EC 3.1.3.45
   H2O + 3-Deoxy-D-manno-octulosonate 8-phosphate -> 3-Deoxy-D-manno-2-octulosonate + Phosphate  (cytosol)

4. Sedoheptulose 7-phosphate isomerase, EC 5.3.1.28
   Sedoheptulose 7-phosphate -> D-Glycero-D-manno-heptose 7-phosphate  (cytosol)
   Genes: CHCC6086_ID_11_127

5. D-glycero-D-manno-heptose 7-phosphate kinase
   ATP + D-Glycero-D-manno-heptose 7-phosphate -> ADP + D-Glycero-D-manno-heptose 1,7-bisphosphate + H+  (cytosol)
   Genes: CHCC6086_ID_3_156

6. D-glycero-D-manno-heptose 1,7-bisphosphate phosphatase
   D-Glycero-D-manno-heptose 1,7-bisphosphate + H2O -> D-Glycero-D-manno-heptose 1-phosphate + Phosphate  (cytosol)

7. D-glycero-D-manno-hepose 1-phosphate adenyltransferase, EC 2.7.7.70
   ATP + D-Glycero-D-manno-heptose 1-phosphate + H+ -> ADP-D-glycero-D-manno-heptose + Diphosphate  (cytosol)
   Genes: CHCC6086_ID_3_156

8. ADP-D-glycero-D-manno-heptose epimerase, EC 5.1.3.20
   ADP-D-glycero-D-manno-heptose -> ADP-L-glycero-D-manno-heptose  (cytosol)

9. Heptosyltransferase I (LPS core synthesis), EC 2.4
   ADP-L-glycero-D-manno-heptose + KDO(2)-lipid (A) -> ADP + H+ + Heptosyl-kdo2-lipidA  (cytosol)

10. Heptosyltransferase II (LPS core synthesis), EC 2
   ADP-L-glycero-D-manno-heptose + Heptosyl-kdo2-lipidA -> ADP + H+ + Heptosyl-heptosyl-kdo2-lipidA  (cytosol)

11. Glucosyltransferase (LPS core synthesis) (glucosyl-(1->4Hep1)-heptosyl-(1->3)-heptosyl-(1->5)-kdo2-lipidA)
   Heptosyl-heptosyl-kdo2-lipidA + UDPglucose -> H+ + UDP + Glucosyl-heptosyl-heptosyl-kdo2-lipidA  (cytosol)
   Genes: CHCC6086_ID_2_245

12. Heptosyltransferase (LPS core synthesis) (heptosyl-(1->3Hep2)-glucosyl-(1->4Hep1)-heptosyl-(1->3)-heptosyl-(1->5)-kdo2-lipidA)
   ADP-L-glycero-D-manno-heptose + Glucosyl-heptosyl-heptosyl-kdo2-lipidA -> ADP + H+ + Heptosyl-glucosyl-heptosyl-heptosyl-kdo2-lipidA  (cytosol)

13. Geobacter metallireucens modelified lipid A transport via ABC system (periplasm)
   ATP [cytosol] + H2O [cytosol] + Heptosyl-glucosyl-heptosyl-heptosyl-kdo2-lipidA [cytosol] -> ADP [cytosol] + H+ [cytosol] + Phosphate [cytosol] + Heptosyl-glucosyl-heptosyl-heptosyl-kdo2-lipidA [periplasm]
   Genes: CHCC6086_ID_2_74

14. 4-amino-4-deoxy-L-arabinotransferase (LPS lipid A modification, periplasmic face of membrane))
   Undecaprenyl phosphate-4-amino-4-deoxy-L-arabinose + Heptosyl-glucosyl-heptosyl-heptosyl-kdo2-lipidA -> Undecaprenyl phosphate + 4-Amino-4-deoxy-L-arabinose modified core oligosaccharide lipid A (G. metallireducens, variant 1)  (periplasm)

15. G. metallireducens core lipid A transport via ABC system (periplasm to extracellular)
   ATP [cytosol] + H2O [cytosol] + 4-Amino-4-deoxy-L-arabinose modified core oligosaccharide lipid A (G. metallireducens, variant 1) [periplasm] -> ADP [cytosol] + H+ [cytosol] + Phosphate [cytosol] + 4-Amino-4-deoxy-L-arabinose modified core oligosaccharide lipid A (G. metallireducens, variant 1) [extracellular space]
   Genes: CHCC6086_ID_1_75

16. Undecaprenyl phosphate transport (cytoplasm to periplasm)
   Undecaprenyl phosphate [periplasm] -> Undecaprenyl phosphate [cytosol]

17. Galactosyltransferase LPS O antigen biosynthesis
   Undecaprenyl phosphate + UDPgalactose -> UMP + Undecaprenyl-diphosphate-galactose  (cytosol)

18. Rhamnosyl transferase LPS O antigen biosynthesis
   DTDP-L-rhamnose + Undecaprenyl-diphosphate-galactose -> DTDP + H+ + Undecaprenyl-diphosphate-galactose-rhamnose  (cytosol)

19. Mannosyl transferase LPS O antigen biosynthesis
   GDP-D-mannose + Undecaprenyl-diphosphate-galactose-rhamnose -> GDP + H+ + Undecaprenyl-diphosphate-galactose-rhamnose-mannose  (cytosol)

20. Abequosyl transferase LPS O antigen biosynthesis
   Undecaprenyl-diphosphate-galactose-rhamnose-mannose + CDP-abequose -> CDP + H+ + Undecaprenyl diphosphate galactose-rhamnose-mannose-abequose  (cytosol)

21. UDP-N-acetylglucosamine acyltransferase, EC 2.3.1.129
   (R)-3-Hydroxytetradecanoyl-[acyl-carrier protein] + UDP-N-acetyl-D-glucosamine <-> Acyl carrier protein + UDP-3-O-(3-hydroxytetradecanoyl)-N-acetylglucosamine  (cytosol)
   Genes: CHCC6086_ID_25_85

22. UDP-3-O-acetylglucosamine deacetylase, EC 3.5.1.108
   H2O + UDP-3-O-(3-hydroxytetradecanoyl)-N-acetylglucosamine -> Acetate + UDP-3-O-(3-hydroxytetradecanoyl)-D-glucosamine  (cytosol)

23. UDP-3-O-(3-hydroxymyristoyl)glucosamine acyltransferase, EC 2.3.1.191
   (R)-3-Hydroxytetradecanoyl-[acyl-carrier protein] + UDP-3-O-(3-hydroxytetradecanoyl)-D-glucosamine -> Acyl carrier protein + H+ + UDP-2,3-bis(3-hydroxytetradecanoyl)glucosamine  (cytosol)

24. Lipid A disaccaride synthase, EC 2.4.1.182
   2,3-Bis(3-hydroxytetradecanoyl)-beta-D-glucosaminyl 1-phosphate + UDP-2,3-bis(3-hydroxytetradecanoyl)glucosamine -> H+ + Lipid A Disaccharide + UDP  (cytosol)

25. Tetraacyldisaccharide 4'kinase, EC 2.7.1.130
   ATP + Lipid A Disaccharide -> ADP + H+ + 2,3,2'3'-Tetrakis(beta-hydroxymyristoyl)-D-glucosaminyl-1,6-beta-D-glucosamine 1,4'-bisphosphate  (cytosol)

26. 3-deoxy-D-manno-octulosonic acid transferase, EC 2.4.99.12
   CMP-3-deoxy-D-manno-octulosonate + 2,3,2'3'-Tetrakis(beta-hydroxymyristoyl)-D-glucosaminyl-1,6-beta-D-glucosamine 1,4'-bisphosphate -> CMP + H+ + KDO-lipid IV(A)  (cytosol)

27. 3-deoxy-D-manno-octulosonic acid transferase, EC 2.4.99.13
   CMP-3-deoxy-D-manno-octulosonate + KDO-lipid IV(A) -> CMP + H+ + KDO(2)-lipid IV(A)  (cytosol)

28. Endotoxin Synthesis (lauroyl transferase), EC 2.3.1.241
   Dodecanoyl-ACP (n-C12:0ACP) + KDO(2)-lipid IV(A) -> Acyl carrier protein + KDO(2)-lipid IV(A) with laurate  (cytosol)

29. Endotoxin Synthesis (myristoyl transferase), EC 2.3.1.243
   KDO(2)-lipid IV(A) with laurate + Myristoyl-ACP (n-C14:0ACP) -> Acyl carrier protein + KDO(2)-lipid (A)  (cytosol)

30. Lipid A transport via ABC system (periplasm)
   ATP [cytosol] + H2O [cytosol] + KDO(2)-lipid (A) [cytosol] -> ADP [cytosol] + H+ [cytosol] + Phosphate [cytosol] + KDO(2)-lipid (A) [periplasm]
   Genes: CHCC6086_ID_2_74

31. Lipid A transport via ABC system (periplasm to extracellular)
   ATP [cytosol] + H2O [cytosol] + KDO(2)-lipid (A) [periplasm] -> ADP [cytosol] + H+ [cytosol] + Phosphate [cytosol] + KDO(2)-lipid (A) [extracellular space]
   Genes: CHCC6086_ID_1_75

32. Phosphoethanolamine transferase (c-C16:1)
   KDO(2)-lipid (A) + Phosphatidylethanolamine (dihexadec-9enoyl, n-C16:1) -> 1,2-Diacyl-sn-glycerol (dihexadec-9-enoyl, n-C16:1) + Phosphoethanolamine KDO(2)-lipid (A)  (periplasm)

33. Phosphoethanolamine lipid A transport via ABC system (periplasm to extracellular)
   ATP [cytosol] + H2O [cytosol] + Phosphoethanolamine KDO(2)-lipid (A) [periplasm] -> ADP [cytosol] + H+ [cytosol] + Phosphate [cytosol] + Phosphoethanolamine KDO(2)-lipid (A) [extracellular space]
   Genes: CHCC6086_ID_1_75

34. Endotoxin Synthesis (palmitoleoyl ACP)
   Cis-hexadec-9-enoyl-[acyl-carrier protein] (n-C16:1) + KDO(2)-lipid IV(A) -> Acyl carrier protein + KDO(2)-lipid IV(A) with palmitoleoyl  (cytosol)

35. Endotoxin Synthesis (myristoyl transferase)
   KDO(2)-lipid IV(A) with palmitoleoyl + Myristoyl-ACP (n-C14:0ACP) -> Acyl carrier protein + Cold adapted KDO(2)-lipid (A)  (cytosol)

36. Lipid (cold) A transport via ABC system (periplasm)
   ATP [cytosol] + H2O [cytosol] + Cold adapted KDO(2)-lipid (A) [cytosol] -> ADP [cytosol] + H+ [cytosol] + Phosphate [cytosol] + Cold adapted KDO(2)-lipid (A) [periplasm]
   Genes: CHCC6086_ID_2_74

37. Cold lipid A transport via ABC system (periplasm to extracellular)
   ATP [cytosol] + H2O [cytosol] + Cold adapted KDO(2)-lipid (A) [periplasm] -> ADP [cytosol] + H+ [cytosol] + Phosphate [cytosol] + Cold adapted KDO(2)-lipid (A) [extracellular space]
   Genes: CHCC6086_ID_1_75

38. UDP-sugar hydrolase, EC 3.6.1.54
   H2O + UDP-2,3-bis(3-hydroxytetradecanoyl)glucosamine -> 2 H+ + 2,3-Bis(3-hydroxytetradecanoyl)-beta-D-glucosaminyl 1-phosphate + UMP  (cytosol)

39. UDP-glucuronate C-4'' decarboxylase, EC 1.1.1.305
   NAD+ + UDP-D-glucuronate -> CO2 + NADH + UDP-4-keto-pyranose  (cytosol)

40. UDP-4''-ketopentose:UDP-4-amino-4-deoxy-L-arabinose aminotransferase, EC 2.6.1.87
   L-Glutamate + UDP-4-keto-pyranose <-> 2-Oxoglutarate + Uridine 5''-diphospho-{beta}-4-deoxy-4-amino-L-arabinose  (cytosol)

41. Transport (cytoplasm to periplasm)
   Undecaprenyl phosphate-4-amino-4-deoxy-L-arabinose [cytosol] -> Undecaprenyl phosphate-4-amino-4-deoxy-L-arabinose [periplasm]

Genes: CHCC6086_ID_1_75, CHCC6086_ID_2_245, CHCC6086_ID_2_74, CHCC6086_ID_3_156, CHCC6086_ID_11_127, CHCC6086_ID_25_85

Subsystem: Lipopolysaccharide Biosynthesis / Recycling